Model Exported from COBRA Toolbox (lzh0321/dMORP-different-pH): transport (part 5 of 11)
Organism: an organism or community that the file does not name
1529 reactions and 554 genes.

- Acetoacetyl-CoA [cytoplasm] + H+ [cytoplasm] + NADPH [cytoplasm] + 0.729549 prot-A0A8B4BV79 [unknownCompartment3] -> (S)-3-Hydroxybutanoyl-CoA [cytoplasm] + NADP [cytoplasm]. 3-HYDROXYBUTYRYL-COA-DEHYDROGENASE-RXN, encoded by SAMN02745208_01977.
- Acetoacetyl-CoA [cytoplasm] + H+ [cytoplasm] + NADPH [cytoplasm] + 0.142493 prot-A0A8B4BW45 [unknownCompartment3] -> 3-Hydroxybutanoyl-CoA [cytoplasm] + NADP [cytoplasm]. (S)-3-Hydroxybutanoyl-CoA:NADP+ oxidoreductase (reversible), encoded by SAMN02745208_02428.
- 3-Hydroxybutanoyl-CoA [cytoplasm] + NADP [cytoplasm] + 0.320645 prot-A0A8B4BW45 [unknownCompartment3] -> Acetoacetyl-CoA [cytoplasm] + H+ [cytoplasm] + NADPH [cytoplasm]. (S)-3-Hydroxybutanoyl-CoA:NADP+ oxidoreductase, encoded by SAMN02745208_02428.
- Acetyl-CoA [cytoplasm] + H2O [cytoplasm] + tetrahydrodipicolinate [cytoplasm] + 0.0225487 prot-A0A8B4BRE0 [unknownCompartment3] -> CoA [cytoplasm] + L-2-Acetamido-6-oxopimelate [cytoplasm]. Acetyl-CoA:L-2,3,4,5-tetrahydrodipicolinate N2-acetyltransferase, encoded by SAMN02745208_00434.
- CoA [cytoplasm] + L-2-Acetamido-6-oxopimelate [cytoplasm] + 0.0172202 prot-A0A8B4BRE0 [unknownCompartment3] -> Acetyl-CoA [cytoplasm] + H2O [cytoplasm] + tetrahydrodipicolinate [cytoplasm]. Acetyl-CoA:L-2,3,4,5-tetrahydrodipicolinate N2-acetyltransferase (reversible), encoded by SAMN02745208_00434.
- Acetyl-CoA [cytoplasm] + Maltose [cytoplasm] + 3.76819 prot-A0A8B4BV00 [unknownCompartment3] -> Acetyl-maltose [cytoplasm] + CoA [cytoplasm]. maltose O-acetyltransferase, encoded by SAMN02745208_01954.
- Acetyl-CoA [cytoplasm] + L-Homoserine [cytoplasm] + 0.0802983 prot-A0A8B4BVW6 [unknownCompartment3] -> CoA [cytoplasm] + O-Acetyl-L-homoserine [cytoplasm]. homoserine O-acetyltransferase, encoded by SAMN02745208_01499.
- CoA [cytoplasm] + O-Acetyl-L-homoserine [cytoplasm] + 0.316013 prot-A0A8B4BVW6 [unknownCompartment3] -> Acetyl-CoA [cytoplasm] + L-Homoserine [cytoplasm]. homoserine O-acetyltransferase (reversible), encoded by SAMN02745208_01499.
- Acetyl-CoA [cytoplasm] + Carboxybiotin-carboxyl-carrier-protein [cytoplasm] + H+ [cytoplasm] + 0.238924 prot-A0A8B4BQA5 [unknownCompartment3] + 0.213325 prot-A0A8B4BT01 [unknownCompartment3] -> Biotin-carboxyl-carrier-protein [cytoplasm] + Malonyl-CoA [cytoplasm]. carboxybiotin-carboxyl-carrier-protein:acetyl-CoA carboxytransferase, encoded by SAMN02745208_00149 and SAMN02745208_00150.
- ATP [cytoplasm] + Biotin-carboxyl-carrier-protein [cytoplasm] + H2CO3 [cytoplasm] + 11.1714 prot-A0A8B4BWZ9 [unknownCompartment3] -> ADP [cytoplasm] + Carboxybiotin-carboxyl-carrier-protein [cytoplasm] + H+ [cytoplasm] + Phosphate [cytoplasm]. biotin carboxylase, encoded by SAMN02745208_01529.
- 3-Methylcrotonyl-CoA [cytoplasm] + Acetyl-CoA [cytoplasm] + 8.09722 prot-A0A8B4BX50 [unknownCompartment3] -> 5-Methyl-3-oxo-4-hexenoyl-CoA [cytoplasm] + CoA [cytoplasm]. 3-methylcrotonyl-CoA:acetyl-CoA C-acyltransferase (reversible), encoded by SAMN02745208_01581.
- 5-Methyl-3-oxo-4-hexenoyl-CoA [cytoplasm] + H+ [cytoplasm] + NADH [cytoplasm] + 0.0173377 prot-A0A8B4BW45 [unknownCompartment3] -> 3-Hydroxy-5-methylhex-4-enoyl-CoA [cytoplasm] + NAD [cytoplasm]. 3-hydroxy-5-methylhex-4-enoyl-CoA:NAD+ oxidoreductase (reversible), encoded by SAMN02745208_02428.
- 3-Hydroxy-5-methylhex-4-enoyl-CoA [cytoplasm] + NAD [cytoplasm] + 0.000194335 prot-A0A8B4BW45 [unknownCompartment3] -> 5-Methyl-3-oxo-4-hexenoyl-CoA [cytoplasm] + H+ [cytoplasm] + NADH [cytoplasm]. 3-hydroxy-5-methylhex-4-enoyl-CoA:NAD+ oxidoreductase, encoded by SAMN02745208_02428.
- 5-Methyl-3-oxo-4-hexenoyl-CoA [cytoplasm] + H+ [cytoplasm] + NADH [cytoplasm] + 0.0475272 prot-A0A8B4BV79 [unknownCompartment3] -> 3-Hydroxy-5-methylhex-4-enoyl-CoA [cytoplasm] + NAD [cytoplasm]. 3-hydroxy-5-methylhex-4-enoyl-CoA:NAD+ oxidoreductase (reversible), encoded by SAMN02745208_01977.
- 3-Hydroxy-5-methylhex-4-enoyl-CoA [cytoplasm] + NAD [cytoplasm] + 0.000532723 prot-A0A8B4BV79 [unknownCompartment3] -> 5-Methyl-3-oxo-4-hexenoyl-CoA [cytoplasm] + H+ [cytoplasm] + NADH [cytoplasm]. 3-hydroxy-5-methylhex-4-enoyl-CoA:NAD+ oxidoreductase, encoded by SAMN02745208_01977.
- 5-Methyl-3-oxo-4-hexenoyl-CoA [cytoplasm] + CoA [cytoplasm] + 0.765953 prot-A0A8B4BX50 [unknownCompartment3] -> 3-Methylcrotonyl-CoA [cytoplasm] + Acetyl-CoA [cytoplasm]. 3-methylcrotonyl-CoA:acetyl-CoA C-acyltransferase, encoded by SAMN02745208_01581.
- 3-Methylcrotonyl-CoA [cytoplasm] + FADH2 [cytoplasm] + 0.46115 prot-A0A8B4BSC7 [unknownCompartment3] -> FAD [cytoplasm] + Isovaleryl-CoA [cytoplasm]. 3-Methylbutanoyl-CoA:(acceptor) 2,3-oxidoreductase, encoded by SAMN02745208_00950.
- 3-Methylcrotonyl-CoA [cytoplasm] + ATP [cytoplasm] + H2CO3 [cytoplasm] + 0.00242471 prot-A0A8B4BWZ9 [unknownCompartment3] -> 3-Methylglutaconyl-CoA [cytoplasm] + ADP [cytoplasm] + Phosphate [cytoplasm]. 3-hydroxyisovaleryl-CoA hydro-lyase, encoded by SAMN02745208_01529.
- 3-Methylglutaconyl-CoA [cytoplasm] + H2O [cytoplasm] + 0.155287 prot_standard [unknownCompartment3] -> HMG-CoA [cytoplasm]. (S)-3-Hydroxy-3-methylglutaryl-CoA hydro-lyase (reversible), no gene assigned.
- HMG-CoA [cytoplasm] + 0.155287 prot_standard [unknownCompartment3] -> 3-Methylglutaconyl-CoA [cytoplasm] + H2O [cytoplasm]. (S)-3-Hydroxy-3-methylglutaryl-CoA hydro-lyase, no gene assigned.
- 3-Methylglutaconyl-CoA [cytoplasm] + ADP [cytoplasm] + Phosphate [cytoplasm] + 0.00242471 prot-A0A8B4BWZ9 [unknownCompartment3] -> 3-Methylcrotonyl-CoA [cytoplasm] + ATP [cytoplasm] + H2CO3 [cytoplasm]. 3-hydroxyisovaleryl-CoA hydro-lyase (reversible), encoded by SAMN02745208_01529.
- 3-Methylcrotonyl-CoA [cytoplasm] + Acetyl-CoA [cytoplasm] + 8.17619 prot-A0A8B4BYB3 [unknownCompartment3] -> 5-Methyl-3-oxo-4-hexenoyl-CoA [cytoplasm] + CoA [cytoplasm]. 3-methylcrotonyl-CoA:acetyl-CoA C-acyltransferase (reversible), encoded by SAMN02745208_01978.
- 5-Methyl-3-oxo-4-hexenoyl-CoA [cytoplasm] + CoA [cytoplasm] + 0.773423 prot-A0A8B4BYB3 [unknownCompartment3] -> 3-Methylcrotonyl-CoA [cytoplasm] + Acetyl-CoA [cytoplasm]. 3-methylcrotonyl-CoA:acetyl-CoA C-acyltransferase, encoded by SAMN02745208_01978.
- H2CO3 [cytoplasm] + 4.78829e-05 prot-A0A8B4BV40 [unknownCompartment3] -> CO2 [cytoplasm] + H2O [cytoplasm]. Carbonic acid hydro-lyase, encoded by SAMN02745208_01925.
- 2 ATP [cytoplasm] + H2CO3 [cytoplasm] + H2O [cytoplasm] + L-Glutamine [cytoplasm] + 0.00406892 prot-A0A8B4BSM1 [unknownCompartment3] + 0.0122528 prot-A0A8B4BT99 [unknownCompartment3] -> 2 ADP [cytoplasm] + Carbamoylphosphate [cytoplasm] + L-Glutamate [cytoplasm] + Phosphate [cytoplasm]. Carbon-dioxide:L-glutamine amido-ligase (ADP-forming,, encoded by SAMN02745208_00253 and SAMN02745208_00254.
- 3MOP [cytoplasm] + L-Glutamate [cytoplasm] + 0.0103217 prot-A0A8B4BUZ6 [unknownCompartment3] -> 2-Oxoglutarate [cytoplasm] + L-Isoleucine [cytoplasm]. L-Isoleucine:2-oxoglutarate aminotransferase (reversible), encoded by SAMN02745208_02032.
- 2-Oxoglutarate [cytoplasm] + L-Leucine [cytoplasm] + 0.0123562 prot-A0A8B4BUZ6 [unknownCompartment3] -> 4MOP [cytoplasm] + L-Glutamate [cytoplasm]. L-Leucine:2-oxoglutarate aminotransferase, encoded by SAMN02745208_02032.
- L-2-Acetamido-6-oxopimelate [cytoplasm] + L-Glutamate [cytoplasm] + 0.0448114 prot-A0A8B4BRH5 [unknownCompartment3] -> 2-Oxoglutarate [cytoplasm] + N-acetyl-LL-2-6-diaminopimelate [cytoplasm]. Acetyl-L,L-diaminopimelate aminotransferase (reversible), encoded by SAMN02745208_00446.
- 2-Oxoglutarate [cytoplasm] + L-Isoleucine [cytoplasm] + 0.0103217 prot-A0A8B4BUZ6 [unknownCompartment3] -> 3MOP [cytoplasm] + L-Glutamate [cytoplasm]. L-Isoleucine:2-oxoglutarate aminotransferase, encoded by SAMN02745208_02032.
- 3MOP [cytoplasm] + H+ [cytoplasm] + NADH [cytoplasm] + NH3 [cytoplasm] + 0.03988 prot-A0A8B4BVY9 [unknownCompartment3] -> H2O [cytoplasm] + L-Isoleucine [cytoplasm] + NAD [cytoplasm]. L-Isoleucine:NAD+ oxidoreductase(deaminating) (reversible), encoded by SAMN02745208_01512.
- H2O [cytoplasm] + L-Isoleucine [cytoplasm] + NAD [cytoplasm] + 0.03988 prot-A0A8B4BVY9 [unknownCompartment3] -> 3MOP [cytoplasm] + H+ [cytoplasm] + NADH [cytoplasm] + NH3 [cytoplasm]. L-Isoleucine:NAD+ oxidoreductase(deaminating), encoded by SAMN02745208_01512.
- ATP [cytoplasm] + L-Glutamate [cytoplasm] + 4.84875 prot-A0A8B4BXX9 [unknownCompartment3] -> ADP [cytoplasm] + L-Glutamyl-5-phosphate [cytoplasm]. ATP:L-glutamate 5-phosphotransferase, encoded by SAMN02745208_02260.
- H+ [cytoplasm] + L-Glutamyl-5-phosphate [cytoplasm] + NADPH [cytoplasm] + 0.1645 prot-A0A8B4BWS1 [unknownCompartment3] -> L-Glutamate5-semialdehyde [cytoplasm] + NADP [cytoplasm] + Phosphate [cytoplasm]. L-Glutamate-5-semialdehyde:NADP+ 5-oxidoreductase (phosphorylationg), encoded by SAMN02745208_02379.
- H2O [cytoplasm] + L-Glutamate5-semialdehyde [cytoplasm] + NAD [cytoplasm] + 3.79997 prot-A0A8B4BPL1 [unknownCompartment3] -> H+ [cytoplasm] + L-Glutamate [cytoplasm] + NADH [cytoplasm]. L-Glutamate 5-semialdehyde:NAD+ oxidoreductase, encoded by SAMN02745208_00182.
- L-Glutamate5-semialdehyde [cytoplasm] + L-Glutamate [cytoplasm] + 2.86932 prot-A0A8B4BY58 [unknownCompartment3] -> 2-Oxoglutarate [cytoplasm] + Ornithine [cytoplasm]. L-Ornithine:2-oxo-acid aminotransferase (reversible), encoded by SAMN02745208_02372.
- 2-Oxoglutarate [cytoplasm] + N-acetyl-LL-2-6-diaminopimelate [cytoplasm] + 0.0665363 prot-A0A8B4BRH5 [unknownCompartment3] -> L-2-Acetamido-6-oxopimelate [cytoplasm] + L-Glutamate [cytoplasm]. Acetyl-L,L-diaminopimelate aminotransferase, encoded by SAMN02745208_00446.
- 4-Aminobutanal [cytoplasm] + L-Glutamate [cytoplasm] + 4.07387 prot-A0A8B4BPQ5 [unknownCompartment3] -> 2-Oxoglutarate [cytoplasm] + Putrescine [cytoplasm]. putrescine:2-oxoglutarate aminotransferase (reversible), encoded by SAMN02745208_00255.
- 2-Oxoglutarate [cytoplasm] + Ornithine [cytoplasm] + 370.512 prot-A0A8B4BY58 [unknownCompartment3] -> L-Glutamate5-semialdehyde [cytoplasm] + L-Glutamate [cytoplasm]. L-Ornithine:2-oxo-acid aminotransferase, encoded by SAMN02745208_02372.
- L-Glutamate5-semialdehyde [cytoplasm] + 0.155287 prot_standard [unknownCompartment3] -> 1-Pyrroline-5-carboxylate [cytoplasm] + H2O [cytoplasm]. R0453, no gene assigned.
- 1-Pyrroline-5-carboxylate [cytoplasm] + 2 H2O [cytoplasm] + NAD [cytoplasm] + 0.6335 prot-A0A8B4BPL1 [unknownCompartment3] -> H+ [cytoplasm] + L-Glutamate [cytoplasm] + NADH [cytoplasm]. L-1-Pyrroline-5-carboxylate:NAD+ oxidoreductase, encoded by SAMN02745208_00182.
- 4-Hydroxy-2-oxoglutarate [cytoplasm] + L-Glutamate [cytoplasm] + 0.0179979 prot-A0A8B4BZL2 [unknownCompartment3] -> 2-Oxoglutarate [cytoplasm] + 4-Hydroxy-L-glutamate [cytoplasm]. 4-Hydroxy-L-glutamate:2-oxoglutarate aminotransferase (reversible), encoded by SAMN02745208_02424.
- 2-Oxoglutarate [cytoplasm] + Putrescine [cytoplasm] + 7.05865 prot-A0A8B4BPQ5 [unknownCompartment3] -> 4-Aminobutanal [cytoplasm] + L-Glutamate [cytoplasm]. putrescine:2-oxoglutarate aminotransferase, encoded by SAMN02745208_00255.
- 4-Aminobutanal [cytoplasm] + H2O [cytoplasm] + NAD [cytoplasm] + 0.0608854 prot-A0A8B4BWS1 [unknownCompartment3] -> GABA [cytoplasm] + H+ [cytoplasm] + NADH [cytoplasm]. 4-aminobutanal:NAD+ 1-oxidoreductase, encoded by SAMN02745208_02379.
- 4-Aminobutanal [cytoplasm] + H2O [cytoplasm] + NADP [cytoplasm] + 0.104009 prot-A0A8B4BTY1 [unknownCompartment3] -> GABA [cytoplasm] + H+ [cytoplasm] + NADPH [cytoplasm]. RXN-14209, encoded by SAMN02745208_00509.
- 4-Hydroxy-2-oxoglutarate [cytoplasm] + L-Glutamate [cytoplasm] + 0.0178147 prot-A0A8B4BQM8 [unknownCompartment3] -> 2-Oxoglutarate [cytoplasm] + 4-Hydroxy-L-glutamate [cytoplasm]. 4-Hydroxy-L-glutamate:2-oxoglutarate aminotransferase (reversible), encoded by SAMN02745208_00304.
- 2-Oxoglutarate [cytoplasm] + 4-Hydroxy-L-glutamate [cytoplasm] + 0.0374491 prot-A0A8B4BZL2 [unknownCompartment3] -> 4-Hydroxy-2-oxoglutarate [cytoplasm] + L-Glutamate [cytoplasm]. 4-Hydroxy-L-glutamate:2-oxoglutarate aminotransferase, encoded by SAMN02745208_02424.
- 4-Hydroxy-2-oxoglutarate [cytoplasm] + 0.292375 prot-A0A8B4BVD2 [unknownCompartment3] -> Glyoxylate [cytoplasm] + Pyruvate [cytoplasm]. 4-Hydroxy-2-oxoglutarate glyoxylate-lyase, encoded by SAMN02745208_02108.
- Glyoxylate [cytoplasm] + Pyruvate [cytoplasm] + 0.0445841 prot-A0A8B4BVD2 [unknownCompartment3] -> 4-Hydroxy-2-oxoglutarate [cytoplasm]. 4-Hydroxy-2-oxoglutarate glyoxylate-lyase (reversible), encoded by SAMN02745208_02108.
- Glyoxylate [cytoplasm] + H+ [cytoplasm] + NADPH [cytoplasm] + 1.31871e-05 prot-A0A8B4BSM4 [unknownCompartment3] -> Glycolate [cytoplasm] + NADP [cytoplasm]. Glyoxylate reductase (NADP) (reversible), encoded by SAMN02745208_00988.
- Glycolate [cytoplasm] + O2 [cytoplasm] + 0.442904 prot-A0A8B4BRW1 [unknownCompartment3] + 0.450792 prot-A0A8B4BUS8 [unknownCompartment3] -> Glyoxylate [cytoplasm] + H2O2 [cytoplasm]. (S)-2-Hydroxy-acid:oxygen 2-oxidoreductase, encoded by SAMN02745208_00786 and SAMN02745208_00787.
- Glycolate [cytoplasm] + H+ [cytoplasm] + NADH [cytoplasm] + 0.155287 prot_standard [unknownCompartment3] -> Glycolaldehyde [cytoplasm] + H2O [cytoplasm] + NAD [cytoplasm]. glycolaldehyde:NAD+ oxidoreductase (reversible), no gene assigned.
- Glycolaldehyde [cytoplasm] + H2O [cytoplasm] + NAD [cytoplasm] + 0.155287 prot_standard [unknownCompartment3] -> Glycolate [cytoplasm] + H+ [cytoplasm] + NADH [cytoplasm]. glycolaldehyde:NAD+ oxidoreductase, no gene assigned.
- Glycolate [cytoplasm] + NADP [cytoplasm] + 1.31871e-05 prot-A0A8B4BSM4 [unknownCompartment3] -> Glyoxylate [cytoplasm] + H+ [cytoplasm] + NADPH [cytoplasm]. Glyoxylate reductase (NADP), encoded by SAMN02745208_00988.
- 2 Pyruvate [cytoplasm] + 0.0873646 prot-A0A8B4BRA2 [unknownCompartment3] + 0.284481 prot-A0A8B4BTC7 [unknownCompartment3] + 0.282172 prot-A0A8B4BY59 [unknownCompartment3] -> (S)-2-Acetolactate [cytoplasm] + CO2 [cytoplasm]. pyruvate:pyruvate acetaldehydetransferase (decarboxylating);, encoded by SAMN02745208_00708 and SAMN02745208_02796 and SAMN02745208_00709.
- (S)-2-Acetolactate [cytoplasm] + 0.116498 prot-A0A8B4BX26 [unknownCompartment3] -> Acetoin [cytoplasm] + CO2 [cytoplasm]. 2-Acetolactate carboxy-lyase, encoded by SAMN02745208_02795.
- Acetoin [cytoplasm] + H+ [cytoplasm] + NADH [cytoplasm] + 0.0486801 prot-A0A8B4C0P0 [unknownCompartment3] -> 2-3-Butanediol [cytoplasm] + NAD [cytoplasm]. (R,R)-Butane-2,3-diol:NAD+ oxidoreductase (reversible), encoded by SAMN02745208_02821.
- 2-3-Butanediol [cytoplasm] + NAD [cytoplasm] + 0.0470574 prot-A0A8B4C0P0 [unknownCompartment3] -> Acetoin [cytoplasm] + H+ [cytoplasm] + NADH [cytoplasm]. (R,R)-Butane-2,3-diol:NAD+ oxidoreductase, encoded by SAMN02745208_02821.
- Acetoin [cytoplasm] + CoA [cytoplasm] + NAD [cytoplasm] + 0.231294 prot-A0A8B4BU27 [unknownCompartment3] -> Acetaldehyde [cytoplasm] + Acetyl-CoA [cytoplasm] + H+ [cytoplasm] + NADH [cytoplasm]. acetoin dehydrogenase, encoded by SAMN02745208_01570.
- Acetoin [cytoplasm] + CoA [cytoplasm] + NAD [cytoplasm] + 0.727006 prot-A0A8B4BTI3 [unknownCompartment3] -> Acetaldehyde [cytoplasm] + Acetyl-CoA [cytoplasm] + H+ [cytoplasm] + NADH [cytoplasm]. acetoin dehydrogenase, encoded by SAMN02745208_01511.
- (S)-2-Acetolactate [cytoplasm] + 7.48413 prot-A0A8B4BU23 [unknownCompartment3] -> 2-Oxo-3-hydroxyisovalerate [cytoplasm]. (S)-2-Acetolactate methylmutase, encoded by SAMN02745208_00707.
- 2-Oxo-3-hydroxyisovalerate [cytoplasm] + H+ [cytoplasm] + NADPH [cytoplasm] + 10.6916 prot-A0A8B4BU23 [unknownCompartment3] -> 2-3-Dihydroxy-isovalerate [cytoplasm] + NADP [cytoplasm]. (R)-2,3-Dihydroxy-3-methylbutanoate:NADP+ oxidoreductase (reversible), encoded by SAMN02745208_00707.
- 2-3-Dihydroxy-isovalerate [cytoplasm] + NADP [cytoplasm] + 0.133816 prot-A0A8B4BU23 [unknownCompartment3] -> 2-Oxo-3-hydroxyisovalerate [cytoplasm] + H+ [cytoplasm] + NADPH [cytoplasm]. (R)-2,3-Dihydroxy-3-methylbutanoate:NADP+ oxidoreductase, encoded by SAMN02745208_00707.
- 2-Oxo-3-hydroxyisovalerate [cytoplasm] + 0.133816 prot-A0A8B4BU23 [unknownCompartment3] -> (S)-2-Acetolactate [cytoplasm]. (S)-2-Acetolactate methylmutase (reversible), encoded by SAMN02745208_00707.
- (S)-2-Acetolactate [cytoplasm] + H+ [cytoplasm] + NADPH [cytoplasm] + 7.48413 prot-A0A8B4BU23 [unknownCompartment3] -> 2-3-Dihydroxy-isovalerate [cytoplasm] + NADP [cytoplasm]. 2,3-Dihydroxy-3-methylbutanoate:NADP+ oxidoreductase (isomerizing), encoded by SAMN02745208_00707.
- 2-3-Dihydroxy-isovalerate [cytoplasm] + 0.223014 prot-A0A8B4BS03 [unknownCompartment3] -> 3-Methyl-2-oxobutanoate [cytoplasm] + H2O [cytoplasm]. 2,3-Dihydroxy-3-methylbutanoate hydro-lyase, encoded by SAMN02745208_00711.
- 3-Methyl-2-oxobutanoate [cytoplasm] + H+ [cytoplasm] + NADH [cytoplasm] + NH3 [cytoplasm] + 0.03988 prot-A0A8B4BVY9 [unknownCompartment3] -> H2O [cytoplasm] + L-Valine [cytoplasm] + NAD [cytoplasm]. L-Valine:NAD+ oxidoreductase(deaminating) (reversible), encoded by SAMN02745208_01512.
- H2O [cytoplasm] + L-Valine [cytoplasm] + NAD [cytoplasm] + 0.03988 prot-A0A8B4BVY9 [unknownCompartment3] -> 3-Methyl-2-oxobutanoate [cytoplasm] + H+ [cytoplasm] + NADH [cytoplasm] + NH3 [cytoplasm]. L-Valine:NAD+ oxidoreductase(deaminating), encoded by SAMN02745208_01512.
- 3-Methyl-2-oxobutanoate [cytoplasm] + L-Glutamate [cytoplasm] + 0.0103217 prot-A0A8B4BUZ6 [unknownCompartment3] -> 2-Oxoglutarate [cytoplasm] + L-Valine [cytoplasm]. L-Valine:2-oxoglutarate aminotransferase (reversible), encoded by SAMN02745208_02032.
- 2-Oxoglutarate [cytoplasm] + 4-Hydroxy-L-glutamate [cytoplasm] + 0.0370678 prot-A0A8B4BQM8 [unknownCompartment3] -> 4-Hydroxy-2-oxoglutarate [cytoplasm] + L-Glutamate [cytoplasm]. 4-Hydroxy-L-glutamate:2-oxoglutarate aminotransferase, encoded by SAMN02745208_00304.
- Imidazole-acetol-phosphate [cytoplasm] + L-Glutamate [cytoplasm] + 0.00368038 prot-A0A8B4BQI5 [unknownCompartment3] -> 2-Oxoglutarate [cytoplasm] + L-Histidinol-phosphate [cytoplasm]. 5-Amino-2-oxopentanoate:2-oxoglutarate aminotransferase, encoded by SAMN02745208_00331.
- 2-Oxoglutarate [cytoplasm] + L-Histidinol-phosphate [cytoplasm] + 0.00368038 prot-A0A8B4BQI5 [unknownCompartment3] -> Imidazole-acetol-phosphate [cytoplasm] + L-Glutamate [cytoplasm]. 5-Amino-2-oxopentanoate:2-oxoglutarate aminotransferase (reversible), encoded by SAMN02745208_00331.
- L-Glutamate [cytoplasm] + Phenylpyruvate [cytoplasm] + 0.0179979 prot-A0A8B4BZL2 [unknownCompartment3] -> 2-Oxoglutarate [cytoplasm] + L-Phenylalanine [cytoplasm]. L-Phenylalanine:2-oxoglutarate aminotransferase (reversible), encoded by SAMN02745208_02424.
- 2-Oxoglutarate [cytoplasm] + L-Phenylalanine [cytoplasm] + 0.0374491 prot-A0A8B4BZL2 [unknownCompartment3] -> L-Glutamate [cytoplasm] + Phenylpyruvate [cytoplasm]. L-Phenylalanine:2-oxoglutarate aminotransferase, encoded by SAMN02745208_02424.
- L-Glutamate [cytoplasm] + Phenylpyruvate [cytoplasm] + 0.0178147 prot-A0A8B4BQM8 [unknownCompartment3] -> 2-Oxoglutarate [cytoplasm] + L-Phenylalanine [cytoplasm]. L-Phenylalanine:2-oxoglutarate aminotransferase (reversible), encoded by SAMN02745208_00304.
- 2-Oxoglutarate [cytoplasm] + L-Phenylalanine [cytoplasm] + 0.0370678 prot-A0A8B4BQM8 [unknownCompartment3] -> L-Glutamate [cytoplasm] + Phenylpyruvate [cytoplasm]. L-Phenylalanine:2-oxoglutarate aminotransferase, encoded by SAMN02745208_00304.
- L-Glutamate [cytoplasm] + Phenylpyruvate [cytoplasm] + 0.0170286 prot-A0A8B4BQI5 [unknownCompartment3] -> 2-Oxoglutarate [cytoplasm] + L-Phenylalanine [cytoplasm]. L-Phenylalanine:2-oxoglutarate aminotransferase (reversible), encoded by SAMN02745208_00331.
- 2-Oxoglutarate [cytoplasm] + L-Phenylalanine [cytoplasm] + 0.0354322 prot-A0A8B4BQI5 [unknownCompartment3] -> L-Glutamate [cytoplasm] + Phenylpyruvate [cytoplasm]. L-Phenylalanine:2-oxoglutarate aminotransferase, encoded by SAMN02745208_00331.
- 4-Hydroxyphenylpyruvate [cytoplasm] + L-Glutamate [cytoplasm] + 0.0179979 prot-A0A8B4BZL2 [unknownCompartment3] -> 2-Oxoglutarate [cytoplasm] + L-Tyrosine [cytoplasm]. L-Tyrosine:2-oxoglutarate aminotransferase (reversible), encoded by SAMN02745208_02424.
- 2-Oxoglutarate [cytoplasm] + L-Tyrosine [cytoplasm] + 0.00388987 prot-A0A8B4BZL2 [unknownCompartment3] -> 4-Hydroxyphenylpyruvate [cytoplasm] + L-Glutamate [cytoplasm]. L-Tyrosine:2-oxoglutarate aminotransferase, encoded by SAMN02745208_02424.
- 4-Hydroxyphenylpyruvate [cytoplasm] + L-Glutamate [cytoplasm] + 0.0178147 prot-A0A8B4BQM8 [unknownCompartment3] -> 2-Oxoglutarate [cytoplasm] + L-Tyrosine [cytoplasm]. L-Tyrosine:2-oxoglutarate aminotransferase (reversible), encoded by SAMN02745208_00304.
- 2-Oxoglutarate [cytoplasm] + L-Tyrosine [cytoplasm] + 0.00385027 prot-A0A8B4BQM8 [unknownCompartment3] -> 4-Hydroxyphenylpyruvate [cytoplasm] + L-Glutamate [cytoplasm]. L-Tyrosine:2-oxoglutarate aminotransferase, encoded by SAMN02745208_00304.
- 4-Hydroxyphenylpyruvate [cytoplasm] + L-Glutamate [cytoplasm] + 0.0170286 prot-A0A8B4BQI5 [unknownCompartment3] -> 2-Oxoglutarate [cytoplasm] + L-Tyrosine [cytoplasm]. L-Tyrosine:2-oxoglutarate aminotransferase (reversible), encoded by SAMN02745208_00331.
- 2-Oxoglutarate [cytoplasm] + L-Tyrosine [cytoplasm] + 0.00368038 prot-A0A8B4BQI5 [unknownCompartment3] -> 4-Hydroxyphenylpyruvate [cytoplasm] + L-Glutamate [cytoplasm]. L-Tyrosine:2-oxoglutarate aminotransferase, encoded by SAMN02745208_00331.
- L-Glutamate [cytoplasm] + Pyruvate [cytoplasm] + 0.0259526 prot-A0A8B4BS58 [unknownCompartment3] -> 2-Oxoglutarate [cytoplasm] + L-Alanine [cytoplasm]. D-Alanine:2-oxoglutarate aminotransferase, encoded by SAMN02745208_00226.
- 2-Oxoglutarate [cytoplasm] + L-Alanine [cytoplasm] + 0.033938 prot-A0A8B4BS58 [unknownCompartment3] -> L-Glutamate [cytoplasm] + Pyruvate [cytoplasm]. D-Alanine:2-oxoglutarate aminotransferase (reversible), encoded by SAMN02745208_00226.
- ATP [cytoplasm] + L-Glutamate [cytoplasm] + Tetrahydrofolate [cytoplasm] + 6.85097 prot-A0A8B4BTX3 [unknownCompartment3] -> ADP [cytoplasm] + Phosphate [cytoplasm] + THF-L-glutamate [cytoplasm]. Tetrahydrofolate:L-glutamate gamma-ligase (ADP-forming), encoded by SAMN02745208_01615.
- ATP [cytoplasm] + Dihydropteroate [cytoplasm] + L-Glutamate [cytoplasm] + 6.85097 prot-A0A8B4BTX3 [unknownCompartment3] -> ADP [cytoplasm] + Dihydrofolate [cytoplasm] + Phosphate [cytoplasm]. 7,8-dihydropteroate:L-glutamate ligase (ADP-forming), encoded by SAMN02745208_01615.
- Dihydrofolate [cytoplasm] + H+ [cytoplasm] + NADPH [cytoplasm] + 0.0237143 prot-A0A8B4BRN4 [unknownCompartment3] -> NADP [cytoplasm] + Tetrahydrofolate [cytoplasm]. 5,6,7,8-Tetrahydrofolate:NADP+ oxidoreductase (reversible), encoded by SAMN02745208_00024.
- ATP [cytoplasm] + Formate [cytoplasm] + Tetrahydrofolate [cytoplasm] + 2.75589 prot-A0A8B4BPB0 [unknownCompartment3] -> 10-Formyl-THF [cytoplasm] + ADP [cytoplasm] + Phosphate [cytoplasm]. Formate:tetrahydrofolate ligase (ADP-forming), encoded by SAMN02745208_00031.
- Glycine [cytoplasm] + NAD [cytoplasm] + Tetrahydrofolate [cytoplasm] + 0.663596 prot-A0A8B4BRE6 [unknownCompartment3] + 0.543022 prot-A0A8B4BSB3 [unknownCompartment3] + 0.717783 prot-A0A8B4BT04 [unknownCompartment3] + 0.659516 prot-A0A8B4BTI3 [unknownCompartment3] + 0.646225 prot-A0A8B4BTR5 [unknownCompartment3] + 0.650598 prot-A0A8B4BUD1 [unknownCompartment3] + 0.187467 prot-A0A8B4BX27 [unknownCompartment3] -> 5-10-Methylenetetrahydrofolate [cytoplasm] + CO2 [cytoplasm] + H+ [cytoplasm] + NADH [cytoplasm] + NH3 [cytoplasm]. glycine synthase, encoded by SAMN02745208_01154 and SAMN02745208_01155 and SAMN02745208_01573 and SAMN02745208_01511 and SAMN02745208_00426 and SAMN02745208_01153 and SAMN02745208_01981.
- 5-10-Methylenetetrahydrofolate [cytoplasm] + Glycine [cytoplasm] + H2O [cytoplasm] + 2.52617 prot-A0A8B4BX43 [unknownCompartment3] -> L-Serine [cytoplasm] + Tetrahydrofolate [cytoplasm]. 5,10-Methylenetetrahydrofolate:glycine hydroxymethyltransferase, encoded by SAMN02745208_02001.
- L-Serine [cytoplasm] + 0.0145745 prot-A0A8B4BUZ8 [unknownCompartment3] + 0.0112844 prot-A0A8B4BVF3 [unknownCompartment3] -> NH3 [cytoplasm] + Pyruvate [cytoplasm]. L-serine ammonia-lyase, encoded by SAMN02745208_01884 and SAMN02745208_01885.
- 2-Oxobutyrate [cytoplasm] + Pyruvate [cytoplasm] + 0.0436823 prot-A0A8B4BRA2 [unknownCompartment3] + 0.142241 prot-A0A8B4BTC7 [unknownCompartment3] + 0.141086 prot-A0A8B4BY59 [unknownCompartment3] -> 2-Aceto-2-hydroxybutanoate [cytoplasm] + CO2 [cytoplasm]. pyruvate:2-oxobutanoate acetaldehydetransferase (decarboxylating, encoded by SAMN02745208_00708 and SAMN02745208_02796 and SAMN02745208_00709.
- 2-Aceto-2-hydroxybutanoate [cytoplasm] + 24.0481 prot-A0A8B4BU23 [unknownCompartment3] -> (R)-3-Hydroxy-3-methyl-2-oxopentanoate [cytoplasm]. (S)-2-Aceto-2-hydroxybutanoate:NADP+ oxidoreductase (isomerizing), encoded by SAMN02745208_00707.
- (R)-3-Hydroxy-3-methyl-2-oxopentanoate [cytoplasm] + H+ [cytoplasm] + NADPH [cytoplasm] + 10.6916 prot-A0A8B4BU23 [unknownCompartment3] -> 2-3-Dihydroxy-3-methylvalerate [cytoplasm] + NADP [cytoplasm]. (R)-2,3-Dihydroxy-3-methylpentanoate:NADP+ oxidoreductase (reversible), encoded by SAMN02745208_00707.
- 2-3-Dihydroxy-3-methylvalerate [cytoplasm] + NADP [cytoplasm] + 0.133816 prot-A0A8B4BU23 [unknownCompartment3] -> (R)-3-Hydroxy-3-methyl-2-oxopentanoate [cytoplasm] + H+ [cytoplasm] + NADPH [cytoplasm]. (R)-2,3-Dihydroxy-3-methylpentanoate:NADP+ oxidoreductase, encoded by SAMN02745208_00707.
- (R)-3-Hydroxy-3-methyl-2-oxopentanoate [cytoplasm] + 26.1161 prot-A0A8B4BU23 [unknownCompartment3] -> 2-Aceto-2-hydroxybutanoate [cytoplasm]. (S)-2-Aceto-2-hydroxybutanoate:NADP+ oxidoreductase (isomerizing) (reversible), encoded by SAMN02745208_00707.
- 2-3-Dihydroxy-3-methylvalerate [cytoplasm] + 0.223014 prot-A0A8B4BS03 [unknownCompartment3] -> 3MOP [cytoplasm] + H2O [cytoplasm]. (R)-2,3-Dihydroxy-3-methylpentanoate hydro-lyase, encoded by SAMN02745208_00711.
- L-Aspartic-4-semialdehyde [cytoplasm] + Pyruvate [cytoplasm] + 0.018368 prot-A0A8B4BRS9 [unknownCompartment3] -> 4-Hydroxy-tetrahydrodipicolinate [cytoplasm] + H2O [cytoplasm]. L-aspartate-4-semialdehyde hydro-lyase [adding pyruvate and cyclizing, encoded by SAMN02745208_00075.
- 4-Hydroxy-tetrahydrodipicolinate [cytoplasm] + H+ [cytoplasm] + NADH [cytoplasm] + 0.385 prot-A0A8B4BQN9 [unknownCompartment3] -> H2O [cytoplasm] + NAD [cytoplasm] + tetrahydrodipicolinate [cytoplasm]. 2,3,4,5-tetrahydrodipicolinate:NAD+ 4-oxidoreductase, encoded by SAMN02745208_00315.
- 4-Hydroxy-tetrahydrodipicolinate [cytoplasm] + H+ [cytoplasm] + NADPH [cytoplasm] + 0.475588 prot-A0A8B4BQN9 [unknownCompartment3] -> H2O [cytoplasm] + NADP [cytoplasm] + tetrahydrodipicolinate [cytoplasm]. 4-hydroxy-tetrahydrodipicolinate reductase, encoded by SAMN02745208_00315.
- Glyceraldehyde3-phosphate [cytoplasm] + Pyruvate [cytoplasm] + 0.723259 prot-A0A8B4BVZ5 [unknownCompartment3] -> 1-deoxy-D-xylulose5-phosphate [cytoplasm] + CO2 [cytoplasm]. 1-Deoxy-D-xylulose-5-phosphate pyruvate-lyase (carboxylating), encoded by SAMN02745208_01522.
- 1-deoxy-D-xylulose5-phosphate [cytoplasm] + H+ [cytoplasm] + NADPH [cytoplasm] + 2.12035 prot-A0A8B4BQ78 [unknownCompartment3] -> 2-C-methyl-D-erythritol4-phosphate [cytoplasm] + NADP [cytoplasm]. 1-Deoxy-D-xylulose-5-phosphate isomeroreductase (reversible), encoded by SAMN02745208_00097.
- 2-C-methyl-D-erythritol4-phosphate [cytoplasm] + CTP [cytoplasm] + 0.12539 prot-A0A8B4BYL5 [unknownCompartment3] -> 4-cytidine5-diphospho-2-C-methyl-D-erythritol [cytoplasm] + PPi [cytoplasm]. CTP: 2-C-Methyl-D-erythritol 4-phosphate cytidylyltransferase, encoded by SAMN02745208_02546.
- 4-cytidine5-diphospho-2-C-methyl-D-erythritol [cytoplasm] + PPi [cytoplasm] + 0.12539 prot-A0A8B4BYL5 [unknownCompartment3] -> 2-C-methyl-D-erythritol4-phosphate [cytoplasm] + CTP [cytoplasm]. CTP: 2-C-Methyl-D-erythritol 4-phosphate cytidylyltransferase (reversible), encoded by SAMN02745208_02546.
- 2-C-methyl-D-erythritol4-phosphate [cytoplasm] + NADP [cytoplasm] + 0.306893 prot-A0A8B4BQ78 [unknownCompartment3] -> 1-deoxy-D-xylulose5-phosphate [cytoplasm] + H+ [cytoplasm] + NADPH [cytoplasm]. 1-Deoxy-D-xylulose-5-phosphate isomeroreductase, encoded by SAMN02745208_00097.
- ADP [cytoplasm] + CTP [cytoplasm] + 0.0201516 prot-A0A8B4BQQ2 [unknownCompartment3] -> ATP [cytoplasm] + CDP [cytoplasm]. ATP:nucleoside-diphosphate phosphatransferase (reversible), encoded by SAMN02745208_00336.
- ADP [cytoplasm] + CDP [cytoplasm] + 0.0655657 prot-A0A8B4BT32 [unknownCompartment3] -> ATP [cytoplasm] + CMP [cytoplasm]. ATP:CMP phosphotransferase (reversible), encoded by SAMN02745208_00350.
- ATP [cytoplasm] + CDP [cytoplasm] + 0.0022133 prot-A0A8B4BQQ2 [unknownCompartment3] -> ADP [cytoplasm] + CTP [cytoplasm]. ATP:nucleoside-diphosphate phosphatransferase, encoded by SAMN02745208_00336.
- CTP [cytoplasm] + Thioredoxin [cytoplasm] + 649.528 prot-A0A8B4BXV7 [unknownCompartment3] -> H2O [cytoplasm] + Thioredoxin-disulfide [cytoplasm] + dCTP [cytoplasm]. Ribonucleotide reductase: CTP, encoded by SAMN02745208_02823.
- H+ [cytoplasm] + NADPH [cytoplasm] + Thioredoxin-disulfide [cytoplasm] + 0.285244 prot-A0A8B4BQD7 [unknownCompartment3] -> NADP [cytoplasm] + Thioredoxin [cytoplasm]. TRDR, encoded by SAMN02745208_00562.
- 3-phosphoadenylylsulfate [cytoplasm] + Thioredoxin [cytoplasm] + 2.44143 prot-A0A0B5X5D8 [unknownCompartment3] -> H+ [cytoplasm] + PAP [cytoplasm] + Sulfite [cytoplasm] + Thioredoxin-disulfide [cytoplasm]. adenosine 3,5-bisphosphate,sulfite:oxidized-thioredoxin oxidoreductase, encoded by SAMN02745208_03044.
- H2O [cytoplasm] + PAP [cytoplasm] + 0.57279 prot-A0A8B4BVN6 [unknownCompartment3] -> AMP [cytoplasm] + Phosphate [cytoplasm]. adenosine-3',5'-bisphosphate 3'-phosphohydrolase, encoded by SAMN02745208_02264.
- H+ [cytoplasm] + Phosphoenolpyruvate [cytoplasm] + Sulfite [cytoplasm] + 0.381598 prot-A0A8B4BU14 [unknownCompartment3] -> (2R)-O-Phospho-3-sulfolactate [cytoplasm]. (2R)-phospho-3-sulfolactate synthase, encoded by SAMN02745208_01559.
- H+ [cytoplasm] + NADPH [cytoplasm] + Thioredoxin-disulfide [cytoplasm] + 0.284501 prot-A0A8B4BUB0 [unknownCompartment3] -> NADP [cytoplasm] + Thioredoxin [cytoplasm]. TRDR, encoded by SAMN02745208_00620.
- 3-phosphoadenylylsulfate [cytoplasm] + Thioredoxin [cytoplasm] + 2.19849 prot-A0A8B4BW18 [unknownCompartment3] -> H+ [cytoplasm] + PAP [cytoplasm] + Sulfite [cytoplasm] + Thioredoxin-disulfide [cytoplasm]. adenosine 3,5-bisphosphate,sulfite:oxidized-thioredoxin oxidoreductase, encoded by SAMN02745208_01860.
- H+ [cytoplasm] + NADPH [cytoplasm] + Thioredoxin-disulfide [cytoplasm] + 0.30694 prot-A0A8B4BR71 [unknownCompartment3] -> NADP [cytoplasm] + Thioredoxin [cytoplasm]. TRDR, encoded by SAMN02745208_00355.
- ADP [cytoplasm] + Thioredoxin [cytoplasm] + 2.07862 prot-A0A8B4BSW8 [unknownCompartment3] -> H2O [cytoplasm] + Thioredoxin-disulfide [cytoplasm] + dADP [cytoplasm]. Ribonucleotide reductase: ADP, encoded by SAMN02745208_01158.
- H+ [cytoplasm] + NADPH [cytoplasm] + Thioredoxin-disulfide [cytoplasm] + 0.162262 prot-A0A8B4BYQ3 [unknownCompartment3] -> NADP [cytoplasm] + Thioredoxin [cytoplasm]. TRDR, encoded by SAMN02745208_03065.
- ADP [cytoplasm] + Thioredoxin [cytoplasm] + 1.83917 prot-A0A8B4BSZ0 [unknownCompartment3] -> H2O [cytoplasm] + Thioredoxin-disulfide [cytoplasm] + dADP [cytoplasm]. Ribonucleotide reductase: ADP, encoded by SAMN02745208_00969.
- ATP [cytoplasm] + dADP [cytoplasm] + 0.0022133 prot-A0A8B4BQQ2 [unknownCompartment3] -> ADP [cytoplasm] + dATP [cytoplasm]. ATP:nucleoside-diphosphate phosphatransferase, encoded by SAMN02745208_00336.
- ADP [cytoplasm] + dATP [cytoplasm] + 0.0022133 prot-A0A8B4BQQ2 [unknownCompartment3] -> ATP [cytoplasm] + dADP [cytoplasm]. ATP:nucleoside-diphosphate phosphatransferase (reversible), encoded by SAMN02745208_00336.
- ADP [cytoplasm] + dADP [cytoplasm] + 0.00853413 prot-A0A8B4BUX5 [unknownCompartment3] -> ATP [cytoplasm] + dAMP [cytoplasm]. ATP:AMP phosphotransferase (reversible), encoded by SAMN02745208_01696.
- ATP [cytoplasm] + dAMP [cytoplasm] + 0.00759775 prot-A0A8B4BUX5 [unknownCompartment3] -> ADP [cytoplasm] + dADP [cytoplasm]. ATP:AMP phosphotransferase, encoded by SAMN02745208_01696.
- Cytidine [cytoplasm] + dATP [cytoplasm] + 2.12856 prot-A0A8B4BUA5 [unknownCompartment3] -> CMP [cytoplasm] + dADP [cytoplasm]. dATP:cytidine 5-phosphotransferase, encoded by SAMN02745208_00810.
- Uridine [cytoplasm] + dATP [cytoplasm] + 2.12856 prot-A0A8B4BUA5 [unknownCompartment3] -> UMP [cytoplasm] + dADP [cytoplasm]. dATP:uridine 5-phosphotransferase, encoded by SAMN02745208_00810.
- ADP [cytoplasm] + Thioredoxin [cytoplasm] + 0.861434 prot-A0A8B4BSK6 [unknownCompartment3] -> H2O [cytoplasm] + Thioredoxin-disulfide [cytoplasm] + dADP [cytoplasm]. Ribonucleotide reductase: ADP, encoded by SAMN02745208_00967.
- GDP [cytoplasm] + Thioredoxin [cytoplasm] + 2.07862 prot-A0A8B4BSW8 [unknownCompartment3] -> H2O [cytoplasm] + Thioredoxin-disulfide [cytoplasm] + dGDP [cytoplasm]. Ribonucleotide reductase: GDP, encoded by SAMN02745208_01158.
- ATP [cytoplasm] + dGDP [cytoplasm] + 0.0022133 prot-A0A8B4BQQ2 [unknownCompartment3] -> ADP [cytoplasm] + dGTP [cytoplasm]. pyruvate kinase (reversible), encoded by SAMN02745208_00336.
- H2O [cytoplasm] + dGTP [cytoplasm] + 0.00360292 prot-A0A8B4BVA2 [unknownCompartment3] -> Deoxyguanosine [cytoplasm] + Triphosphate [cytoplasm]. dGTP triphosphohydrolase, encoded by SAMN02745208_01832.
- Deoxyguanosine [cytoplasm] + Triphosphate [cytoplasm] + 0.00360292 prot-A0A8B4BVA2 [unknownCompartment3] -> H2O [cytoplasm] + dGTP [cytoplasm]. dGTP triphosphohydrolase (reversible), encoded by SAMN02745208_01832.
- ADP [cytoplasm] + dGTP [cytoplasm] + 0.0022133 prot-A0A8B4BQQ2 [unknownCompartment3] -> ATP [cytoplasm] + dGDP [cytoplasm]. pyruvate kinase, encoded by SAMN02745208_00336.
- ADP [cytoplasm] + dGDP [cytoplasm] + 19.155 prot-A0A8B4BVN9 [unknownCompartment3] -> ATP [cytoplasm] + dGMP [cytoplasm]. ATP:(d)GMP phosphotransferase (reversible), encoded by SAMN02745208_02225.
- ATP [cytoplasm] + dGMP [cytoplasm] + 0.0127963 prot-A0A8B4BVN9 [unknownCompartment3] -> ADP [cytoplasm] + dGDP [cytoplasm]. ATP:(d)GMP phosphotransferase, encoded by SAMN02745208_02225.
- Uridine [cytoplasm] + dGTP [cytoplasm] + 2.12856 prot-A0A8B4BUA5 [unknownCompartment3] -> UMP [cytoplasm] + dGDP [cytoplasm]. dGTP:uridine 5-phosphotransferase, encoded by SAMN02745208_00810.
- Cytidine [cytoplasm] + dGTP [cytoplasm] + 2.12856 prot-A0A8B4BUA5 [unknownCompartment3] -> CMP [cytoplasm] + dGDP [cytoplasm]. dGTP:cytidine 5-phosphotransferase, encoded by SAMN02745208_00810.
- ATP [cytoplasm] + Deoxyguanosine [cytoplasm] + 2.3087 prot-A0A8B4BYI4 [unknownCompartment3] -> ADP [cytoplasm] + dGMP [cytoplasm]. ATP:deoxyguanosine 5-phosphotransferase, encoded by SAMN02745208_02510.
- Deoxyguanosine [cytoplasm] + Phosphate [cytoplasm] + 0.062187 prot-A0A8B4BTH8 [unknownCompartment3] -> Guanine [cytoplasm] + deoxyribose-1-phosphate [cytoplasm]. Deoxyguanosine:orthophosphate ribosyltransferase, encoded by SAMN02745208_01178.